Cardiolipin Biosynthesis CL(22:6(4Z,7Z,10Z,13Z,16Z,19Z)/20:3(11Z,14Z,17Z)/16:0/18:4(6Z,9Z,12Z,15Z)) (SMP0335006)

Organism: Mus musculus
Category: Metabolite Pathway / Metabolic

Summary
Cardiolipin (CL) is an important component of the inner mitochondrial membrane where it constitutes about 20% of the total lipid composition. It is essential for the optimal function of numerous enzymes that are involved in mitochondrial energy metabolism (Wikipedia). Cardiolipin biosynthesis occurs mainly in the mitochondria, but there also exists an alternative synthesis route for CDP-diacylglycerol that takes place in the endoplasmic reticulum. This second route may supplement this pathway. All membrane-localized enzymes are coloured dark green in the image. First, dihydroxyacetone phosphate (or glycerone phosphate) from glycolysis is used by the cytosolic enzyme glycerol-3-phosphate dehydrogenase [NAD(+)] to synthesize sn-glycerol 3-phosphate. Second, the mitochondrial outer membrane enzyme glycerol-3-phosphate acyltransferase esterifies an acyl-group to the sn-1 position of sn-glycerol 3-phosphate to form 1-acyl-sn-glycerol 3-phosphate (lysophosphatidic acid or LPA). Third, the enzyme 1-acyl-sn-glycerol-3-phosphate acyltransferase converts LPA into phosphatidic acid (PA or 1,2-diacyl-sn-glycerol 3-phosphate) by esterifying an acyl-group to the sn-2 position of the glycerol backbone. PA is then transferred to the inner mitochondrial membrane to continue cardiolipin synthesis. Fourth, magnesium-dependent phosphatidate cytidylyltransferase catalyzes the conversion of PA into CDP-diacylglycerol. Fifth, CDP-diacylglycerol--glycerol-3-phosphate 3-phosphatidyltransferase synthesizes phosphatidylglycerophosphate (PGP). Sixth, phosphatidylglycerophosphatase and protein-tyrosine phosphatase dephosphorylates PGP to form phosphatidylglycerol (PG). Last, cardiolipin synthase catalyzes the synthesis of cardiolipin by transferring a phosphatidyl group from a second CDP-diacylglycerol to PG. It requires a divalent metal cation cofactor.

Proteins
Glycerol-3-phosphate dehydrogenase [NAD(+)], cytoplasmic (Gpd1, P13707); Glycerol-3-phosphate dehydrogenase [NAD(+)], cytoplasmic (Gpd1, Q5DTS5); 1-Acyl-sn-glycerol-3-phosphate acyltransferase epsilon (Agpat5, Q9D1E8); 1-acyl-sn-glycerol-3-phosphate acyltransferase epsilon (Agpat5, Q8CGN6); Phosphatidate cytidylyltransferase 2 (Cds2, Q99L43); Phosphatidate cytidylyltransferase 2 (Cds2, Q6NSU1); CDP-diacylglycerol--glycerol-3-phosphate 3-phosphatidyltransferase, mitochondrial (Pgs1, Q8BHF7); CDP-diacylglycerol--glycerol-3-phosphate 3-phosphatidyltransferase, mitochondrial (Pgs1, Q8R4R7); Phosphatidylglycerophosphatase and protein-tyrosine phosphatase 1 (Ptpmt1, Q66GT5); Phosphatidylglycerophosphatase and protein-tyrosine phosphatase 1 (Ptpmt1, Q9D622); Glycerol-3-phosphate acyltransferase; Cardiolipin synthase

Genes in the diagram
Gpam, Crls1

Metabolites
Coenzyme A; Cytidine monophosphate; Cytidine triphosphate; Dihydroxyacetone phosphate; Docosahexaenoyl-CoA; Eicosatrienoyl-CoA; Glycerol 3-phosphate; Hydrogen Ion; LysoPA(22:6(4Z,7Z,10Z,13Z,16Z,19Z)/0:0); NAD; NADH; PG(16:0/16:0); Phosphate; Pyrophosphate; Water

Reactions among these elements
1. Dihydroxyacetone phosphate + NADH => Glycerol 3-phosphate + NAD; catalysed by Glycerol-3-phosphate dehydrogenase [NAD(+)], cytoplasmic (Gpd1)
2. Docosahexaenoyl-CoA + Glycerol 3-phosphate => Coenzyme A + LysoPA(22:6(4Z,7Z,10Z,13Z,16Z,19Z)/0:0); catalysed by Glycerol-3-phosphate acyltransferase (Gpam)

References
PMID 3027100, PMID 3755721, PMID 3015943, PMID 1721057, PMID 16682971, PMID 16141072